1359159.3 (emmamglass/PATHGENN): Fatty acid elongation
Organism: Anaplasma phagocytophilum str. HGE2
13 reactions and 2 genes.
The model file names no subsystems; reactions are grouped by the subsystem or pathway that their identifiers have in BiGG, VMH, KEGG or MetaCyc, so a group may be only a fragment of its pathway.
The model names genes by KEGG entries, such as dex:HWD60_13890. These are probably homologs, not this organism's own genes.

1. (3S)-3-Hydroxyacyl-CoA hydro-lyase (rxn06216_c), EC 4.2.1.-, 4.2.1.134, 4.2.1.17
   (S)-3-Hydroxyacyl-CoA <-> trans-2-Enoyl-CoA + H2O  (cytosol)
   Genes: dex:HWD60_13890

2. 3-Hydroxyacyl-Coa Dehydrogenase (C16:0) (rxn34739_c), EC 1.1.1.211, 1.1.1.35
   3-Oxopalmitoyl-CoA + NADH + H+ <-> NAD + (S)-3-Hydroxyhexadecanoyl-CoA  (cytosol)
   Genes: amw:U370_02815

3. Enoyl-Coa Hydratase (C16:0) (rxn34733_c), EC 4.2.1.17, 4.2.1.74
   (S)-3-Hydroxyhexadecanoyl-CoA <-> (2E)-Hexadecenoyl-CoA + H2O  (cytosol)
   Genes: dex:HWD60_13890

4. 3-Hydroxyacyl-Coa Dehydrogenase (C8:0) (rxn34735_c), EC 1.1.1.211, 1.1.1.35
   3-Oxooctanoyl-CoA + NADH + H+ <-> NAD + (S)-Hydroxyoctanoyl-CoA  (cytosol)
   Genes: amw:U370_02815

5. Enoyl-Coa Hydratase (C8:0) (rxn34729_c), EC 4.2.1.17, 4.2.1.74
   (S)-Hydroxyoctanoyl-CoA <-> (2E)-Octenoyl-CoA + H2O  (cytosol)
   Genes: dex:HWD60_13890

6. 3-Hydroxyacyl-Coa Dehydrogenase (C10:0) (rxn34736_c), EC 1.1.1.211, 1.1.1.35
   3-Oxodecanoyl-CoA + NADH + H+ <-> NAD + (S)-Hydroxydecanoyl-CoA  (cytosol)
   Genes: amw:U370_02815

7. Enoyl-Coa Hydratase (C10:0) (rxn34730_c), EC 4.2.1.17, 4.2.1.74
   (S)-Hydroxydecanoyl-CoA <-> (2E)-Decenoyl-CoA + H2O  (cytosol)
   Genes: dex:HWD60_13890

8. 3-Hydroxyacyl-Coa Dehydrogenase (C12:0) (rxn34737_c), EC 1.1.1.211, 1.1.1.35
   3-Oxododecanoyl-CoA + NADH + H+ <-> NAD + (S)-3-Hydroxydodecanoyl-CoA  (cytosol)
   Genes: amw:U370_02815

9. Enoyl-Coa Hydratase (C12:0) (rxn34731_c), EC 4.2.1.17, 4.2.1.74
   (S)-3-Hydroxydodecanoyl-CoA <-> (2E)-Dodecenoyl-CoA + H2O  (cytosol)
   Genes: dex:HWD60_13890

10. 3-Hydroxyacyl-Coa Dehydrogenase (C6:0) (rxn34734_c), EC 1.1.1.211, 1.1.1.35
   3-Oxohexanoyl-CoA + NADH + H+ <-> NAD + (S)-Hydroxyhexanoyl-CoA  (cytosol)
   Genes: amw:U370_02815

11. Enoyl-Coa Hydratase (C6:0) (rxn34728_c), EC 4.2.1.-, 4.2.1.17, 4.2.1.74
   (S)-Hydroxyhexanoyl-CoA <-> (2E)-Hexenoyl-CoA + H2O  (cytosol)
   Genes: dex:HWD60_13890

12. 3-Hydroxyacyl-Coa Dehydrogenase (C14:0) (rxn34738_c), EC 1.1.1.211, 1.1.1.35
   3-Oxotetradecanoyl-CoA + NADH + H+ <-> NAD + (S)-3-Hydroxytetradecanoyl-CoA  (cytosol)
   Genes: amw:U370_02815

13. Enoyl-Coa Hydratase (C14:0) (rxn34732_c), EC 4.2.1.17, 4.2.1.74
   (S)-3-Hydroxytetradecanoyl-CoA <-> (2E)-Tetradecenoyl-CoA + H2O  (cytosol)
   Genes: dex:HWD60_13890